180_genome (pavan-kumar-s/community_modelling): tetrapyrrole biosynthesis II (from glycine)
Organism: an organism or community that the file does not name
3 reactions and 3 genes.

1. 5-aminolevulinate hydro-lyase (adding 5-aminolevulinate and cyclizing; porphobilinogen-forming), EC 4.2.1.24
   2 5-Aminolevulinate => 2 H2O + H+ + Porphobilinogen  (cytosol)
   Genes: NODE_1_598977_598078
   KEGG R00036; MetaNetX MNXR103095

2. porphobilinogen:(4-[2-carboxyethyl]-3-[carboxymethyl]pyrrol-2-yl)methyltransferase (hydrolysing), EC 2.5.1.61, 4.3.1.8
   H2O + 4 Porphobilinogen => 4 NH3 + Hydroxymethylbilane  (cytosol)
   Genes: NODE_1_595520_594657
   KEGG R00084; MetaNetX MNXR100658

3. Hydroxymethylbilane hydro-lyase(cyclizing), EC 4.2.1.75
   Hydroxymethylbilane <=> H2O + UroporphyrinogenIII  (cytosol)
   Genes: NODE_1_594632_593163
   KEGG R03165; MetaNetX MNXR105139

Genes: NODE_1_598977_598078, NODE_1_595520_594657, NODE_1_594632_593163